Organism: Escherichia coli O157:H7 str. Sakai
Category: Metabolite Pathway / Metabolic
Propagated by homology from SMP0000983

## Summary
The glyoxylate cycle starts with the interaction of Acetyl-Coa with a water molecule and Oxalacetic acid interact through a Citrate synthase resulting in a release of a coenzyme a and citric acid. The citric acid gets dehydrated through a citrate hydro-lyase resulting in the release of a water molecule and cis-Aconitic acid. The cis-Aconitic acid is then hydrated in an reversible reaction through an aconitate hydratase resulting in an Isocitric acid. The isocitric acid then interacts in a reversible reaction through isocitrate lyase resulting in the release of a succinic acid and a glyoxylic acid. The glyoxylic acid then reacts in a reversible reaction with an acetyl-coa, and a water molecule in a reversible reaction, resulting in a release of a coenzyme A, a hydrogen ion and an L-malic acid. The L-malic acid interacts in a reversible reaction through a NAD driven malate dehydrogenase resulting in the release of NADH, a hydrogen ion and an Oxalacetic acid.

## References
PMID 9421904, PMID 1541275, PMID 9097039, PMID 8202364, PMID 9278503, PMID 16738553, PMID 6343122, PMID 8905232, PMID 7028159, PMID 8108402, PMID 9199437, PMID 3290857, PMID 3049537, PMID 3050899, PMID 7925370

Pathway: Secondary Metabolites: Glyoxylate Cycle (SMP0457096)